A KEGG organism pathway
Organism: Salmonella enterica subsp. enterica serovar Heidelberg SL476 (Prokaryotes > Bacteria > Enterobacteria > Salmonella) (part 1 of 9)
Projected from a reference pathway through KEGG orthologs, so not all of it need apply to this organism.

Reaction sequence 1
(1) Acetyl-[acyl-carrier protein] + Malonyl-[acyl-carrier protein] <=> Acetoacetyl-[acp]. Acetyl-[acyl-carrier protein] + Malonyl-[acyl-carrier protein] <=> Acetoacetyl-[acp] + CO2 + Acyl-carrier protein (R04355, EC 2.3.1.179, 2.3.1.41). Catalysed by 3-oxoacyl-[acyl-carrier-protein] synthase I: SeHA_C2620; 3-oxoacyl-[acyl-carrier-protein] synthase II: fabF (SeHA_C1311).
(2) Acetoacetyl-[acp] <=> (3R)-3-Hydroxybutanoyl-[acyl-carrier protein]. (3R)-3-Hydroxybutanoyl-[acyl-carrier protein] + NADP+ <=> Acetoacetyl-[acp] + NADPH + H+ (R04533, EC 1.1.1.100). Catalysed by 3-oxoacyl-[acyl-carrier protein] reductase: fabG (SeHA_C1309), fabG (SeHA_C3253).
(3) (3R)-3-Hydroxybutanoyl-[acyl-carrier protein] <=> But-2-enoyl-[acyl-carrier protein]. (3R)-3-Hydroxybutanoyl-[acyl-carrier protein] <=> But-2-enoyl-[acyl-carrier protein] + H2O (R04428, EC 4.2.1.59). Catalysed by 3-hydroxyacyl-[acyl-carrier protein] dehydratase / trans-2-decenoyl-[acyl-carrier protein] isomerase: fabA (SeHA_C1176); 3-hydroxyacyl-[acyl-carrier-protein] dehydratase: fabZ (SeHA_C0265).
(4) But-2-enoyl-[acyl-carrier protein] <=> Butyryl-[acp]. Butyryl-[acp] + NAD+ <=> But-2-enoyl-[acyl-carrier protein] + NADH + H+ (R04429, EC 1.3.1.9). Catalysed by enoyl-[acyl-carrier protein] reductase I: fabI (SeHA_C1885). Alternatively: Butyryl-[acp] + NADP+ <=> But-2-enoyl-[acyl-carrier protein] + NADPH + H+ (R04430, EC 1.3.1.10). Catalysed by enoyl-[acyl-carrier protein] reductase I: fabI.
(5) Butyryl-[acp] + Malonyl-[acyl-carrier protein] <=> 3-Oxohexanoyl-[acp]. Butyryl-[acp] + Malonyl-[acyl-carrier protein] <=> 3-Oxohexanoyl-[acp] + CO2 + Acyl-carrier protein (R04952, EC 2.3.1.179, 2.3.1.41). Catalysed by 3-oxoacyl-[acyl-carrier-protein] synthase I: SeHA_C2620; 3-oxoacyl-[acyl-carrier-protein] synthase II: fabF.
(6) 3-Oxohexanoyl-[acp] <=> (3R)-3-Hydroxyhexanoyl-[acyl-carrier protein]. (3R)-3-Hydroxyhexanoyl-[acyl-carrier protein] + NADP+ <=> 3-Oxohexanoyl-[acp] + NADPH + H+ (R04953, EC 1.1.1.100). Catalysed by 3-oxoacyl-[acyl-carrier protein] reductase: fabG.
(7) (3R)-3-Hydroxyhexanoyl-[acyl-carrier protein] <=> trans-Hex-2-enoyl-[acp]. (3R)-3-Hydroxyhexanoyl-[acyl-carrier protein] <=> trans-Hex-2-enoyl-[acp] + H2O (R04954, EC 4.2.1.59). Catalysed by 3-hydroxyacyl-[acyl-carrier protein] dehydratase / trans-2-decenoyl-[acyl-carrier protein] isomerase: fabA; 3-hydroxyacyl-[acyl-carrier-protein] dehydratase: fabZ.
(8) trans-Hex-2-enoyl-[acp] <=> Hexanoyl-[acp]. Hexanoyl-[acp] + NAD+ <=> trans-Hex-2-enoyl-[acp] + NADH + H+ (R04955, EC 1.3.1.9). Catalysed by enoyl-[acyl-carrier protein] reductase I: fabI. Alternatively: Hexanoyl-[acp] + NADP+ <=> trans-Hex-2-enoyl-[acp] + NADPH + H+ (R04956, EC 1.3.1.10). Catalysed by enoyl-[acyl-carrier protein] reductase I: fabI.
(9) Hexanoyl-[acp] + Malonyl-[acyl-carrier protein] <=> 3-Oxooctanoyl-[acp]. Hexanoyl-[acp] + Malonyl-[acyl-carrier protein] <=> 3-Oxooctanoyl-[acp] + CO2 + Acyl-carrier protein (R04957, EC 2.3.1.179, 2.3.1.41). Catalysed by 3-oxoacyl-[acyl-carrier-protein] synthase I: SeHA_C2620; 3-oxoacyl-[acyl-carrier-protein] synthase II: fabF.
(10) 3-Oxooctanoyl-[acp] <=> (3R)-3-Hydroxyoctanoyl-[acyl-carrier protein]. (3R)-3-Hydroxyoctanoyl-[acyl-carrier protein] + NADP+ <=> 3-Oxooctanoyl-[acp] + NADPH + H+ (R04536, EC 1.1.1.100). Catalysed by 3-oxoacyl-[acyl-carrier protein] reductase: fabG.
(11) (3R)-3-Hydroxyoctanoyl-[acyl-carrier protein] <=> trans-Oct-2-enoyl-[acp]. (3R)-3-Hydroxyoctanoyl-[acyl-carrier protein] <=> trans-Oct-2-enoyl-[acp] + H2O (R04537, EC 4.2.1.59). Catalysed by 3-hydroxyacyl-[acyl-carrier protein] dehydratase / trans-2-decenoyl-[acyl-carrier protein] isomerase: fabA; 3-hydroxyacyl-[acyl-carrier-protein] dehydratase: fabZ.
(12) trans-Oct-2-enoyl-[acp] <=> Octanoyl-[acp]. Octanoyl-[acp] + NAD+ <=> trans-Oct-2-enoyl-[acp] + NADH + H+ (R04958, EC 1.3.1.9). Catalysed by enoyl-[acyl-carrier protein] reductase I: fabI. Alternatively: Octanoyl-[acp] + NADP+ <=> trans-Oct-2-enoyl-[acp] + NADPH + H+ (R04959, EC 1.3.1.10). Catalysed by enoyl-[acyl-carrier protein] reductase I: fabI.
(13) Octanoyl-[acp] + Malonyl-[acyl-carrier protein] <=> 3-Oxodecanoyl-[acp]. Octanoyl-[acp] + Malonyl-[acyl-carrier protein] <=> 3-Oxodecanoyl-[acp] + CO2 + Acyl-carrier protein (R04960, EC 2.3.1.179, 2.3.1.41). Catalysed by 3-oxoacyl-[acyl-carrier-protein] synthase I: SeHA_C2620; 3-oxoacyl-[acyl-carrier-protein] synthase II: fabF.
(14) 3-Oxodecanoyl-[acp] <=> (3R)-3-Hydroxydecanoyl-[acyl-carrier protein]. (3R)-3-Hydroxydecanoyl-[acyl-carrier protein] + NADP+ <=> 3-Oxodecanoyl-[acp] + NADPH (R04534, EC 1.1.1.100). Catalysed by 3-oxoacyl-[acyl-carrier protein] reductase: fabG.
(15) (3R)-3-Hydroxydecanoyl-[acyl-carrier protein] <=> trans-Dec-2-enoyl-[acp]. (3R)-3-Hydroxydecanoyl-[acyl-carrier protein] <=> trans-Dec-2-enoyl-[acp] + H2O (R04535, EC 4.2.1.59). Catalysed by 3-hydroxyacyl-[acyl-carrier protein] dehydratase / trans-2-decenoyl-[acyl-carrier protein] isomerase: fabA; 3-hydroxyacyl-[acyl-carrier-protein] dehydratase: fabZ.
(16) trans-Dec-2-enoyl-[acp] <=> Decanoyl-[acp]. Decanoyl-[acp] + NAD+ <=> trans-Dec-2-enoyl-[acp] + NADH + H+ (R04961, EC 1.3.1.9). Catalysed by enoyl-[acyl-carrier protein] reductase I: fabI. Alternatively: Decanoyl-[acp] + NADP+ <=> trans-Dec-2-enoyl-[acp] + NADPH + H+ (R04962, EC 1.3.1.10). Catalysed by enoyl-[acyl-carrier protein] reductase I: fabI.
(17) Decanoyl-[acp] + Malonyl-[acyl-carrier protein] <=> 3-Oxododecanoyl-[acp]. Decanoyl-[acp] + Malonyl-[acyl-carrier protein] <=> 3-Oxododecanoyl-[acp] + CO2 + Acyl-carrier protein (R04963, EC 2.3.1.179, 2.3.1.41). Catalysed by 3-oxoacyl-[acyl-carrier-protein] synthase I: SeHA_C2620; 3-oxoacyl-[acyl-carrier-protein] synthase II: fabF.
(18) 3-Oxododecanoyl-[acp] <=> (3R)-3-Hydroxydodecanoyl-[acyl-carrier protein]. (3R)-3-Hydroxydodecanoyl-[acyl-carrier protein] + NADP+ <=> 3-Oxododecanoyl-[acp] + NADPH + H+ (R04964, EC 1.1.1.100). Catalysed by 3-oxoacyl-[acyl-carrier protein] reductase: fabG.
(19) (3R)-3-Hydroxydodecanoyl-[acyl-carrier protein] <=> trans-Dodec-2-enoyl-[acp]. (3R)-3-Hydroxydodecanoyl-[acyl-carrier protein] <=> trans-Dodec-2-enoyl-[acp] + H2O (R04965, EC 4.2.1.59). Catalysed by 3-hydroxyacyl-[acyl-carrier protein] dehydratase / trans-2-decenoyl-[acyl-carrier protein] isomerase: fabA; 3-hydroxyacyl-[acyl-carrier-protein] dehydratase: fabZ.
(20) trans-Dodec-2-enoyl-[acp] <=> Dodecanoyl-[acyl-carrier protein]. Dodecanoyl-[acyl-carrier protein] + NAD+ <=> trans-Dodec-2-enoyl-[acp] + NADH + H+ (R04724, EC 1.3.1.9). Catalysed by enoyl-[acyl-carrier protein] reductase I: fabI. Alternatively: Dodecanoyl-[acyl-carrier protein] + NADP+ <=> trans-Dodec-2-enoyl-[acp] + NADPH + H+ (R04725, EC 1.3.1.10). Catalysed by enoyl-[acyl-carrier protein] reductase I: fabI.
(21) Dodecanoyl-[acyl-carrier protein] + Malonyl-[acyl-carrier protein] <=> 3-Oxotetradecanoyl-[acp]. Dodecanoyl-[acyl-carrier protein] + Malonyl-[acyl-carrier protein] <=> 3-Oxotetradecanoyl-[acp] + CO2 + Acyl-carrier protein (R04726, EC 2.3.1.179, 2.3.1.41). Catalysed by 3-oxoacyl-[acyl-carrier-protein] synthase I: SeHA_C2620; 3-oxoacyl-[acyl-carrier-protein] synthase II: fabF.
(22) 3-Oxotetradecanoyl-[acp] <=> (3R)-3-Hydroxytetradecanoyl-[acyl-carrier protein]. (3R)-3-Hydroxytetradecanoyl-[acyl-carrier protein] + NADP+ <=> 3-Oxotetradecanoyl-[acp] + NADPH + H+ (R04566, EC 1.1.1.100). Catalysed by 3-oxoacyl-[acyl-carrier protein] reductase: fabG.
(23) (3R)-3-Hydroxytetradecanoyl-[acyl-carrier protein] <=> trans-Tetradec-2-enoyl-[acp]. (3R)-3-Hydroxytetradecanoyl-[acyl-carrier protein] <=> trans-Tetradec-2-enoyl-[acp] + H2O (R04568, EC 4.2.1.59). Catalysed by 3-hydroxyacyl-[acyl-carrier protein] dehydratase / trans-2-decenoyl-[acyl-carrier protein] isomerase: fabA; 3-hydroxyacyl-[acyl-carrier-protein] dehydratase: fabZ.
(24) trans-Tetradec-2-enoyl-[acp] <=> Tetradecanoyl-[acp]. Tetradecanoyl-[acp] + NAD+ <=> trans-Tetradec-2-enoyl-[acp] + NADH + H+ (R04966, EC 1.3.1.9). Catalysed by enoyl-[acyl-carrier protein] reductase I: fabI. Alternatively: Tetradecanoyl-[acp] + NADP+ <=> trans-Tetradec-2-enoyl-[acp] + NADPH + H+ (R04967, EC 1.3.1.10). Catalysed by enoyl-[acyl-carrier protein] reductase I: fabI.
(25) Tetradecanoyl-[acp] + Malonyl-[acyl-carrier protein] <=> 3-Oxohexadecanoyl-[acp]. Tetradecanoyl-[acp] + Malonyl-[acyl-carrier protein] <=> 3-Oxohexadecanoyl-[acp] + CO2 + Acyl-carrier protein (R04968, EC 2.3.1.179, 2.3.1.41). Catalysed by 3-oxoacyl-[acyl-carrier-protein] synthase I: SeHA_C2620; 3-oxoacyl-[acyl-carrier-protein] synthase II: fabF.
(26) 3-Oxohexadecanoyl-[acp] <=> (3R)-3-Hydroxypalmitoyl-[acyl-carrier protein]. (3R)-3-Hydroxypalmitoyl-[acyl-carrier protein] + NADP+ <=> 3-Oxohexadecanoyl-[acp] + NADPH + H+ (R04543, EC 1.1.1.100). Catalysed by 3-oxoacyl-[acyl-carrier protein] reductase: fabG.
(27) (3R)-3-Hydroxypalmitoyl-[acyl-carrier protein] <=> trans-Hexadec-2-enoyl-[acp]. (3R)-3-Hydroxypalmitoyl-[acyl-carrier protein] <=> trans-Hexadec-2-enoyl-[acp] + H2O (R04544, EC 4.2.1.59). Catalysed by 3-hydroxyacyl-[acyl-carrier protein] dehydratase / trans-2-decenoyl-[acyl-carrier protein] isomerase: fabA; 3-hydroxyacyl-[acyl-carrier-protein] dehydratase: fabZ.
(28) trans-Hexadec-2-enoyl-[acp] <=> Hexadecanoyl-[acp]. Hexadecanoyl-[acp] + NAD+ <=> trans-Hexadec-2-enoyl-[acp] + NADH + H+ (R04969, EC 1.3.1.9). Catalysed by enoyl-[acyl-carrier protein] reductase I: fabI. Alternatively: Hexadecanoyl-[acp] + NADP+ <=> trans-Hexadec-2-enoyl-[acp] + NADPH + H+ (R04970, EC 1.3.1.10). Catalysed by enoyl-[acyl-carrier protein] reductase I: fabI.

Reaction sequence 2 (genes listed for only part of it)
(1) Palmitoyl-CoA <=> trans-Hexadec-2-enoyl-CoA. Palmitoyl-CoA + FAD <=> trans-Hexadec-2-enoyl-CoA + FADH2 (R01279, EC 1.3.8.7). Catalysed by acyl-CoA dehydrogenase: SeHA_C0989.
(2) trans-Hexadec-2-enoyl-CoA <=> (S)-3-Hydroxyhexadecanoyl-CoA. (S)-3-Hydroxyhexadecanoyl-CoA <=> trans-Hexadec-2-enoyl-CoA + H2O (R04738, EC 4.2.1.17). Catalysed by 3-hydroxyacyl-CoA dehydrogenase / enoyl-CoA hydratase / 3-hydroxybutyryl-CoA epimerase: fadJ (SeHA_C2630); 3-hydroxyacyl-CoA dehydrogenase / enoyl-CoA hydratase / 3-hydroxybutyryl-CoA epimerase / enoyl-CoA isomerase: fadB (SeHA_C4309).
(3) (S)-3-Hydroxyhexadecanoyl-CoA <=> 3-Oxopalmitoyl-CoA. (S)-3-Hydroxyhexadecanoyl-CoA + NAD+ <=> 3-Oxopalmitoyl-CoA + NADH + H+ (R04737, EC 1.1.1.35). Catalysed by 3-hydroxyacyl-CoA dehydrogenase / enoyl-CoA hydratase / 3-hydroxybutyryl-CoA epimerase: fadJ; 3-hydroxyacyl-CoA dehydrogenase / enoyl-CoA hydratase / 3-hydroxybutyryl-CoA epimerase / enoyl-CoA isomerase: fadB.
(4) 3-Oxopalmitoyl-CoA <=> Tetradecanoyl-CoA + Acetyl-CoA. Tetradecanoyl-CoA + Acetyl-CoA <=> CoA + 3-Oxopalmitoyl-CoA (R03991, EC 2.3.1.16). Catalysed by acetyl-CoA acyltransferase: fadI (SeHA_C2631), fadA (SeHA_C4308).
(5) Tetradecanoyl-CoA <=> trans-Tetradec-2-enoyl-CoA. Tetradecanoyl-CoA + FAD <=> trans-Tetradec-2-enoyl-CoA + FADH2 (R03990, EC 1.3.8.7). Catalysed by acyl-CoA dehydrogenase: SeHA_C0989.
(6) trans-Tetradec-2-enoyl-CoA <=> (S)-3-Hydroxytetradecanoyl-CoA. (S)-3-Hydroxytetradecanoyl-CoA <=> trans-Tetradec-2-enoyl-CoA + H2O (R04740, EC 4.2.1.17). Catalysed by 3-hydroxyacyl-CoA dehydrogenase / enoyl-CoA hydratase / 3-hydroxybutyryl-CoA epimerase: fadJ; 3-hydroxyacyl-CoA dehydrogenase / enoyl-CoA hydratase / 3-hydroxybutyryl-CoA epimerase / enoyl-CoA isomerase: fadB.
(7) (S)-3-Hydroxytetradecanoyl-CoA <=> 3-Oxotetradecanoyl-CoA. (S)-3-Hydroxytetradecanoyl-CoA + NAD+ <=> 3-Oxotetradecanoyl-CoA + NADH (R04739, EC 1.1.1.35). Catalysed by 3-hydroxyacyl-CoA dehydrogenase / enoyl-CoA hydratase / 3-hydroxybutyryl-CoA epimerase: fadJ; 3-hydroxyacyl-CoA dehydrogenase / enoyl-CoA hydratase / 3-hydroxybutyryl-CoA epimerase / enoyl-CoA isomerase: fadB.
(8) 3-Oxotetradecanoyl-CoA <=> Lauroyl-CoA + Acetyl-CoA. Lauroyl-CoA + Acetyl-CoA <=> CoA + 3-Oxotetradecanoyl-CoA (R03858, EC 2.3.1.16). Catalysed by acetyl-CoA acyltransferase: fadI, fadA.
(9) Lauroyl-CoA <=> 2-trans-Dodecenoyl-CoA. Lauroyl-CoA + FAD <=> 2-trans-Dodecenoyl-CoA + FADH2 (R03857, EC 1.3.8.7). Catalysed by acyl-CoA dehydrogenase: SeHA_C0989.
(10) 2-trans-Dodecenoyl-CoA <=> (S)-3-Hydroxydodecanoyl-CoA. (S)-3-Hydroxydodecanoyl-CoA <=> 2-trans-Dodecenoyl-CoA + H2O (R04170, EC 4.2.1.17). Catalysed by 3-hydroxyacyl-CoA dehydrogenase / enoyl-CoA hydratase / 3-hydroxybutyryl-CoA epimerase: fadJ; 3-hydroxyacyl-CoA dehydrogenase / enoyl-CoA hydratase / 3-hydroxybutyryl-CoA epimerase / enoyl-CoA isomerase: fadB.
(11) (S)-3-Hydroxydodecanoyl-CoA <=> 3-Oxododecanoyl-CoA. (S)-3-Hydroxydodecanoyl-CoA + NAD+ <=> 3-Oxododecanoyl-CoA + NADH + H+ (R04741, EC 1.1.1.35). Catalysed by 3-hydroxyacyl-CoA dehydrogenase / enoyl-CoA hydratase / 3-hydroxybutyryl-CoA epimerase: fadJ; 3-hydroxyacyl-CoA dehydrogenase / enoyl-CoA hydratase / 3-hydroxybutyryl-CoA epimerase / enoyl-CoA isomerase: fadB.
(12) 3-Oxododecanoyl-CoA <=> Decanoyl-CoA + Acetyl-CoA. Decanoyl-CoA + Acetyl-CoA <=> CoA + 3-Oxododecanoyl-CoA (R04742, EC 2.3.1.16). Catalysed by acetyl-CoA acyltransferase: fadI, fadA.
(13) Decanoyl-CoA <=> trans-Dec-2-enoyl-CoA. Decanoyl-CoA + FAD <=> trans-Dec-2-enoyl-CoA + FADH2 (R04754, EC 1.3.8.7). Catalysed by acyl-CoA dehydrogenase: SeHA_C0989.
(14) trans-Dec-2-enoyl-CoA <=> (S)-Hydroxydecanoyl-CoA. (S)-Hydroxydecanoyl-CoA <=> trans-Dec-2-enoyl-CoA + H2O (R04744, EC 4.2.1.17). Catalysed by 3-hydroxyacyl-CoA dehydrogenase / enoyl-CoA hydratase / 3-hydroxybutyryl-CoA epimerase: fadJ; 3-hydroxyacyl-CoA dehydrogenase / enoyl-CoA hydratase / 3-hydroxybutyryl-CoA epimerase / enoyl-CoA isomerase: fadB.
(15) (S)-Hydroxydecanoyl-CoA <=> 3-Oxodecanoyl-CoA. Reaction R04743. No gene is listed for this step.
(16) 3-Oxodecanoyl-CoA <=> Octanoyl-CoA + Acetyl-CoA. Octanoyl-CoA + Acetyl-CoA <=> CoA + 3-Oxodecanoyl-CoA (R03778, EC 2.3.1.16). Catalysed by acetyl-CoA acyltransferase: fadI, fadA.
(17) Octanoyl-CoA <=> trans-Oct-2-enoyl-CoA. Octanoyl-CoA + FAD <=> trans-Oct-2-enoyl-CoA + FADH2 (R03777, EC 1.3.8.7). Catalysed by acyl-CoA dehydrogenase: SeHA_C0989.
(18) trans-Oct-2-enoyl-CoA <=> (S)-3-Hydroxyoctanoyl-CoA. (S)-3-Hydroxyoctanoyl-CoA <=> trans-Oct-2-enoyl-CoA + H2O (R04746, EC 4.2.1.17). Catalysed by 3-hydroxyacyl-CoA dehydrogenase / enoyl-CoA hydratase / 3-hydroxybutyryl-CoA epimerase: fadJ; 3-hydroxyacyl-CoA dehydrogenase / enoyl-CoA hydratase / 3-hydroxybutyryl-CoA epimerase / enoyl-CoA isomerase: fadB.
(19) (S)-3-Hydroxyoctanoyl-CoA <=> 3-Oxooctanoyl-CoA. (S)-3-Hydroxyoctanoyl-CoA + NAD+ <=> 3-Oxooctanoyl-CoA + NADH + H+ (R04745, EC 1.1.1.35). Catalysed by 3-hydroxyacyl-CoA dehydrogenase / enoyl-CoA hydratase / 3-hydroxybutyryl-CoA epimerase: fadJ; 3-hydroxyacyl-CoA dehydrogenase / enoyl-CoA hydratase / 3-hydroxybutyryl-CoA epimerase / enoyl-CoA isomerase: fadB.
(20) 3-Oxooctanoyl-CoA <=> Hexanoyl-CoA + Acetyl-CoA. Hexanoyl-CoA + Acetyl-CoA <=> CoA + 3-Oxooctanoyl-CoA (R04747, EC 2.3.1.16). Catalysed by acetyl-CoA acyltransferase: fadI, fadA.
(21) Hexanoyl-CoA <=> trans-Hex-2-enoyl-CoA. Hexanoyl-CoA + FAD <=> trans-Hex-2-enoyl-CoA + FADH2 (R04751, EC 1.3.8.7). Catalysed by acyl-CoA dehydrogenase: SeHA_C0989.
(22) trans-Hex-2-enoyl-CoA <=> (S)-Hydroxyhexanoyl-CoA. (S)-Hydroxyhexanoyl-CoA <=> trans-Hex-2-enoyl-CoA + H2O (R04749, EC 4.2.1.17). Catalysed by 3-hydroxyacyl-CoA dehydrogenase / enoyl-CoA hydratase / 3-hydroxybutyryl-CoA epimerase: fadJ; 3-hydroxyacyl-CoA dehydrogenase / enoyl-CoA hydratase / 3-hydroxybutyryl-CoA epimerase / enoyl-CoA isomerase: fadB.
(23) (S)-Hydroxyhexanoyl-CoA <=> 3-Oxohexanoyl-CoA. (S)-Hydroxyhexanoyl-CoA + NAD+ <=> 3-Oxohexanoyl-CoA + NADH + H+ (R04748, EC 1.1.1.35). Catalysed by 3-hydroxyacyl-CoA dehydrogenase / enoyl-CoA hydratase / 3-hydroxybutyryl-CoA epimerase: fadJ; 3-hydroxyacyl-CoA dehydrogenase / enoyl-CoA hydratase / 3-hydroxybutyryl-CoA epimerase / enoyl-CoA isomerase: fadB.
(24) 3-Oxohexanoyl-CoA <=> Butanoyl-CoA + Acetyl-CoA. Acetyl-CoA + Butanoyl-CoA <=> CoA + 3-Oxohexanoyl-CoA (R01177, EC 2.3.1.16, 2.3.1.9). Catalysed by acetyl-CoA C-acetyltransferase: SeHA_C3237; acetyl-CoA acyltransferase: fadI, fadA.
(25) Butanoyl-CoA <=> Crotonoyl-CoA. Butanoyl-CoA + FAD <=> FADH2 + Crotonoyl-CoA (R01175, EC 1.3.8.7). Catalysed by acyl-CoA dehydrogenase: SeHA_C0989.
(26) Crotonoyl-CoA <=> (S)-3-Hydroxybutanoyl-CoA. (S)-3-Hydroxybutanoyl-CoA <=> Crotonoyl-CoA + H2O (R03026, EC 4.2.1.17). Catalysed by 3-hydroxyacyl-CoA dehydrogenase / enoyl-CoA hydratase / 3-hydroxybutyryl-CoA epimerase: fadJ; 3-hydroxyacyl-CoA dehydrogenase / enoyl-CoA hydratase / 3-hydroxybutyryl-CoA epimerase / enoyl-CoA isomerase: fadB.
(27) (S)-3-Hydroxybutanoyl-CoA <=> Acetoacetyl-CoA. (S)-3-Hydroxybutanoyl-CoA + NAD+ <=> Acetoacetyl-CoA + NADH + H+ (R01975, EC 1.1.1.35). Catalysed by 3-hydroxyacyl-CoA dehydrogenase / enoyl-CoA hydratase / 3-hydroxybutyryl-CoA epimerase: fadJ; 3-hydroxyacyl-CoA dehydrogenase / enoyl-CoA hydratase / 3-hydroxybutyryl-CoA epimerase / enoyl-CoA isomerase: fadB.
(28) Acetoacetyl-CoA <=> Acetyl-CoA. 2 Acetyl-CoA <=> CoA + Acetoacetyl-CoA (R00238, EC 2.3.1.16, 2.3.1.9). Catalysed by acetyl-CoA C-acetyltransferase: SeHA_C3237; acetyl-CoA acyltransferase: fadI, fadA.

Reaction sequence 3 (genes listed for only part of it)
(1) GTP <=> Formamidopyrimidine nucleoside triphosphate. GTP + H2O <=> Formamidopyrimidine nucleoside triphosphate (R00428, EC 3.5.4.16). Catalysed by GTP cyclohydrolase IA: folE (SeHA_C2428).
(2) Formamidopyrimidine nucleoside triphosphate <=> 2,5-Diaminopyrimidine nucleoside triphosphate. Formamidopyrimidine nucleoside triphosphate + H2O <=> 2,5-Diaminopyrimidine nucleoside triphosphate + Formate (R05046, EC 3.5.4.16). Catalysed by GTP cyclohydrolase IA: folE.
(3) 2,5-Diaminopyrimidine nucleoside triphosphate <=> 2,5-Diamino-6-(5'-triphosphoryl-3',4'-trihydroxy-2'-oxopentyl)-amino-4-oxopyrimidine (R05048, EC 3.5.4.16). Catalysed by GTP cyclohydrolase IA: folE.
(4) 2,5-Diamino-6-(5'-triphosphoryl-3',4'-trihydroxy-2'-oxopentyl)-amino-4-oxopyrimidine <=> 7,8-Dihydroneopterin 3'-triphosphate. 7,8-Dihydroneopterin 3'-triphosphate + H2O <=> 2,5-Diamino-6-(5'-triphosphoryl-3',4'-trihydroxy-2'-oxopentyl)-amino-4-oxopyrimidine (R04639, EC 3.5.4.16). Catalysed by GTP cyclohydrolase IA: folE.
(5) 7,8-Dihydroneopterin 3'-triphosphate <=> Dihydroneopterin phosphate. 7,8-Dihydroneopterin 3'-triphosphate + H2O <=> Dihydroneopterin phosphate + Diphosphate (R04638, EC 3.6.1.67). Catalysed by dihydroneopterin triphosphate diphosphatase: nudB (SeHA_C2114).
(6) Dihydroneopterin phosphate <=> 7,8-Dihydroneopterin. Reaction R04621. No gene is listed for this step.
(7) 7,8-Dihydroneopterin <=> 6-(Hydroxymethyl)-7,8-dihydropterin. 7,8-Dihydroneopterin <=> Glycolaldehyde + 6-(Hydroxymethyl)-7,8-dihydropterin (R03504, EC 4.1.2.25). Catalysed by 7,8-dihydroneopterin aldolase/epimerase/oxygenase: folB (SeHA_C3460).
(8) 6-(Hydroxymethyl)-7,8-dihydropterin <=> 6-Hydroxymethyl-7,8-dihydropterin diphosphate. ATP + 6-(Hydroxymethyl)-7,8-dihydropterin <=> AMP + 6-Hydroxymethyl-7,8-dihydropterin diphosphate (R03503, EC 2.7.6.3). Catalysed by 2-amino-4-hydroxy-6-hydroxymethyldihydropteridine diphosphokinase: folK (SeHA_C0215).
(9) From the product of step 7: 6-(Hydroxymethyl)-7,8-dihydropterin <=> Dihydropteroate. 6-(Hydroxymethyl)-7,8-dihydropterin + 4-Aminobenzoate <=> Dihydropteroate + H2O (R03066, EC 2.5.1.15). Catalysed by dihydropteroate synthase: folP (SeHA_C3591); dihydropteroate synthase type 1: folP (SeHA_C1582).
(10) From the product of step 8: 6-Hydroxymethyl-7,8-dihydropterin diphosphate <=> Dihydropteroate. 6-Hydroxymethyl-7,8-dihydropterin diphosphate + 4-Aminobenzoate <=> Diphosphate + Dihydropteroate (R03067, EC 2.5.1.15). Catalysed by dihydropteroate synthase: folP; dihydropteroate synthase type 1: folP.
(11) Dihydropteroate <=> Dihydrofolate. ATP + Dihydropteroate + L-Glutamate <=> ADP + Orthophosphate + Dihydrofolate (R02237, EC 6.3.2.12, 6.3.2.17). Catalysed by dihydrofolate synthase / folylpolyglutamate synthase: folC (SeHA_C2607).
(12) Dihydrofolate <=> Tetrahydrofolate. Tetrahydrofolate + NAD+ <=> Dihydrofolate + NADH + H+ (R00936, EC 1.5.1.3). Catalysed by dihydrofolate reductase: folA (SeHA_C0093). Alternatively: Tetrahydrofolate + NADP+ <=> Dihydrofolate + NADPH + H+ (R00939, EC 1.5.1.3). Catalysed by dihydrofolate reductase: folA.

Reaction sequence 4
(1) 5-Phospho-alpha-D-ribose 1-diphosphate + L-Glutamine <=> 5-Phosphoribosylamine. 5-Phosphoribosylamine + Diphosphate + L-Glutamate <=> L-Glutamine + 5-Phospho-alpha-D-ribose 1-diphosphate + H2O (R01072, EC 2.4.2.14). Catalysed by amidophosphoribosyltransferase: purF (SeHA_C2604).
(2) 5-Phosphoribosylamine <=> 5'-Phosphoribosylglycinamide. ATP + 5-Phosphoribosylamine + Glycine <=> ADP + Orthophosphate + 5'-Phosphoribosylglycinamide (R04144, EC 6.3.4.13). Catalysed by phosphoribosylamine---glycine ligase: purD (SeHA_C4506).
(3) 5'-Phosphoribosylglycinamide <=> 5'-Phosphoribosyl-N-formylglycinamide. 10-Formyltetrahydrofolate + 5'-Phosphoribosylglycinamide <=> Tetrahydrofolate + 5'-Phosphoribosyl-N-formylglycinamide (R04325, EC 2.1.2.2). Catalysed by phosphoribosylglycinamide formyltransferase 1: purN (SeHA_C2760). Alternatively: Formate + ATP + 5'-Phosphoribosylglycinamide <=> ADP + Orthophosphate + 5'-Phosphoribosyl-N-formylglycinamide (R06974, EC 6.3.1.21). Catalysed by phosphoribosylglycinamide formyltransferase 2: purT (SeHA_C2097).
(4) 5'-Phosphoribosyl-N-formylglycinamide <=> 2-(Formamido)-N1-(5'-phosphoribosyl)acetamidine. ATP + 5'-Phosphoribosyl-N-formylglycinamide + L-Glutamine + H2O <=> ADP + Orthophosphate + 2-(Formamido)-N1-(5'-phosphoribosyl)acetamidine + L-Glutamate (R04463, EC 6.3.5.3). Catalysed by phosphoribosylformylglycinamidine synthase: purL (SeHA_C2831).
(5) 2-(Formamido)-N1-(5'-phosphoribosyl)acetamidine <=> Aminoimidazole ribotide. ATP + 2-(Formamido)-N1-(5'-phosphoribosyl)acetamidine <=> ADP + Orthophosphate + Aminoimidazole ribotide (R04208, EC 6.3.3.1). Catalysed by phosphoribosylformylglycinamidine cyclo-ligase: purM (SeHA_C2759).
(6) Aminoimidazole ribotide <=> 5-Carboxyamino-1-(5-phospho-D-ribosyl)imidazole. ATP + Aminoimidazole ribotide + HCO3- <=> ADP + Orthophosphate + 5-Carboxyamino-1-(5-phospho-D-ribosyl)imidazole (R07404, EC 6.3.4.18). Catalysed by 5-(carboxyamino)imidazole ribonucleotide synthase: purK (SeHA_C0641).
(7) 5-Carboxyamino-1-(5-phospho-D-ribosyl)imidazole <=> 1-(5-Phospho-D-ribosyl)-5-amino-4-imidazolecarboxylate (R07405, EC 5.4.99.18). Catalysed by 5-(carboxyamino)imidazole ribonucleotide mutase: purE (SeHA_C0642).
(8) 1-(5-Phospho-D-ribosyl)-5-amino-4-imidazolecarboxylate <=> 1-(5'-Phosphoribosyl)-5-amino-4-(N-succinocarboxamide)-imidazole. ATP + 1-(5-Phospho-D-ribosyl)-5-amino-4-imidazolecarboxylate + L-Aspartate <=> ADP + Orthophosphate + 1-(5'-Phosphoribosyl)-5-amino-4-(N-succinocarboxamide)-imidazole (R04591, EC 6.3.2.6). Catalysed by phosphoribosylaminoimidazole-succinocarboxamide synthase: purC (SeHA_C2746).
(9) 1-(5'-Phosphoribosyl)-5-amino-4-(N-succinocarboxamide)-imidazole <=> 1-(5'-Phosphoribosyl)-5-amino-4-imidazolecarboxamide. 1-(5'-Phosphoribosyl)-5-amino-4-(N-succinocarboxamide)-imidazole <=> Fumarate + 1-(5'-Phosphoribosyl)-5-amino-4-imidazolecarboxamide (R04559, EC 4.3.2.2). Catalysed by adenylosuccinate lyase: purB (SeHA_C1349).
(10) 1-(5'-Phosphoribosyl)-5-amino-4-imidazolecarboxamide <=> 1-(5'-Phosphoribosyl)-5-formamido-4-imidazolecarboxamide. 10-Formyltetrahydrofolate + 1-(5'-Phosphoribosyl)-5-amino-4-imidazolecarboxamide <=> Tetrahydrofolate + 1-(5'-Phosphoribosyl)-5-formamido-4-imidazolecarboxamide (R04560, EC 2.1.2.3). Catalysed by phosphoribosylaminoimidazolecarboxamide formyltransferase / IMP cyclohydrolase: purH (SeHA_C4507).
(11) 1-(5'-Phosphoribosyl)-5-formamido-4-imidazolecarboxamide <=> IMP. IMP + H2O <=> 1-(5'-Phosphoribosyl)-5-formamido-4-imidazolecarboxamide (R01127, EC 3.5.4.10). Catalysed by phosphoribosylaminoimidazolecarboxamide formyltransferase / IMP cyclohydrolase: purH.

Reaction sequence 5
(1) beta-D-Glucose 6-phosphate <=> D-Glucono-1,5-lactone 6-phosphate. beta-D-Glucose 6-phosphate + NADP+ <=> D-Glucono-1,5-lactone 6-phosphate + NADPH + H+ (R02736, EC 1.1.1.363, 1.1.1.49). Catalysed by glucose-6-phosphate 1-dehydrogenase: zwf (SeHA_C2100). Alternatively: beta-D-Glucose 6-phosphate + NAD+ <=> D-Glucono-1,5-lactone 6-phosphate + NADH + H+ (R10907, EC 1.1.1.363). Catalysed by glucose-6-phosphate 1-dehydrogenase: zwf.
(2) D-Glucono-1,5-lactone 6-phosphate <=> 6-Phospho-D-gluconate. D-Glucono-1,5-lactone 6-phosphate + H2O <=> 6-Phospho-D-gluconate (R02035, EC 3.1.1.31). Catalysed by 6-phosphogluconolactonase: SeHA_C0912.
(3) 6-Phospho-D-gluconate <=> D-Ribulose 5-phosphate. 6-Phospho-D-gluconate + NADP+ <=> D-Ribulose 5-phosphate + CO2 + NADPH + H+ (R01528, EC 1.1.1.44). Catalysed by 6-phosphogluconate dehydrogenase: gnd (SeHA_C2307). Alternatively: 6-Phospho-D-gluconate + NAD+ <=> D-Ribulose 5-phosphate + CO2 + NADH + H+ (R10221, EC 1.1.1.343). Catalysed by 6-phosphogluconate dehydrogenase: gnd.
(4) D-Ribulose 5-phosphate <=> D-Xylulose 5-phosphate (R01529, EC 5.1.3.1). Catalysed by ribulose-phosphate 3-epimerase: rpe (SeHA_C3254), rpe (SeHA_C3789), SeHA_C4411.
(5) From the product of step 3: D-Ribulose 5-phosphate <=> D-Ribose 5-phosphate. D-Ribose 5-phosphate <=> D-Ribulose 5-phosphate (R01056, EC 5.3.1.6). Catalysed by ribose 5-phosphate isomerase B: SeHA_C3259.
(6) D-Ribose 5-phosphate + D-Xylulose 5-phosphate <=> Sedoheptulose 7-phosphate + D-Glyceraldehyde 3-phosphate. Sedoheptulose 7-phosphate + D-Glyceraldehyde 3-phosphate <=> D-Ribose 5-phosphate + D-Xylulose 5-phosphate (R01641, EC 2.2.1.1). Catalysed by transketolase: SeHA_C2581, SeHA_C2582, tkt (SeHA_C2733), tktA (SeHA_C3313).
(7) Sedoheptulose 7-phosphate + D-Glyceraldehyde 3-phosphate <=> D-Erythrose 4-phosphate + D-Fructose 6-phosphate (R08575, EC 2.2.1.2). Catalysed by transaldolase: tal2 (SeHA_C0007), tal1 (SeHA_C2732).
(8) D-Erythrose 4-phosphate + D-Xylulose 5-phosphate <=> D-Fructose 6-phosphate + D-Glyceraldehyde 3-phosphate. D-Fructose 6-phosphate + D-Glyceraldehyde 3-phosphate <=> D-Erythrose 4-phosphate + D-Xylulose 5-phosphate (R01067, EC 2.2.1.1). Catalysed by transketolase: SeHA_C2581, SeHA_C2582, tkt, tktA.
(9) D-Fructose 6-phosphate <=> alpha-D-Glucose 6-phosphate. alpha-D-Glucose 6-phosphate <=> D-Fructose 6-phosphate (R13199, EC 5.3.1.9). Catalysed by glucose-6-phosphate isomerase: pgi (SeHA_C4563); glucose-6-phosphate isomerase, archaeal: SeHA_C2931.
(10) alpha-D-Glucose 6-phosphate <=> beta-D-Glucose 6-phosphate (R02739, EC 5.1.3.15, 5.3.1.9). Catalysed by glucose-6-phosphate 1-epimerase: SeHA_C1416; glucose-6-phosphate isomerase: pgi; glucose-6-phosphate isomerase, archaeal: SeHA_C2931.

Reaction sequence 6
(1) Acetyl-CoA + Oxaloacetate <=> Citrate. Citrate + CoA <=> Acetyl-CoA + H2O + Oxaloacetate (R00351, EC 2.3.3.1, 2.3.3.5). Catalysed by citrate synthase: gltA (SeHA_C0854); 2-methylcitrate synthase: prpC (SeHA_C0463).
(2) Citrate <=> Isocitrate. Citrate <=> cis-Aconitate + H2O (R01325, EC 4.2.1.3). Catalysed by aconitate hydratase: acnA (SeHA_C1899); aconitate hydratase 2 / 2-methylisocitrate dehydratase: acnB (SeHA_C0173). Then: Isocitrate <=> cis-Aconitate + H2O (R01900, EC 4.2.1.3). Catalysed by aconitate hydratase: acnA; aconitate hydratase 2 / 2-methylisocitrate dehydratase: acnB. Alternatively: Citrate <=> Isocitrate (R01324, EC 4.2.1.3). Catalysed by aconitate hydratase: acnA; aconitate hydratase 2 / 2-methylisocitrate dehydratase: acnB.
(3) Isocitrate <=> 2-Oxoglutarate. Isocitrate + NADP+ <=> Oxalosuccinate + NADPH + H+ (R01899, EC 1.1.1.42). Catalysed by isocitrate dehydrogenase: icd (SeHA_C1355). Then: Oxalosuccinate <=> 2-Oxoglutarate + CO2 (R00268, EC 1.1.1.42). Catalysed by isocitrate dehydrogenase: icd. Alternatively: Isocitrate + NADP+ <=> 2-Oxoglutarate + CO2 + NADPH + H+ (R00267, EC 1.1.1.42). Catalysed by isocitrate dehydrogenase: icd.
(4) 2-Oxoglutarate + Enzyme N6-(lipoyl)lysine => [Dihydrolipoyllysine-residue succinyltransferase] S-succinyldihydrolipoyllysine. 2-Oxoglutarate + Thiamin diphosphate <=> 3-Carboxy-1-hydroxypropyl-ThPP + CO2 (R00621, EC 1.2.4.2). Catalysed by 2-oxoglutarate dehydrogenase E1 component: sucA (SeHA_C0859). Then: 3-Carboxy-1-hydroxypropyl-ThPP + Enzyme N6-(lipoyl)lysine <=> [Dihydrolipoyllysine-residue succinyltransferase] S-succinyldihydrolipoyllysine + Thiamin diphosphate (R03316, EC 1.2.4.2). Catalysed by 2-oxoglutarate dehydrogenase E1 component: sucA. Alternatively: 2-Oxoglutarate + Enzyme N6-(lipoyl)lysine <=> [Dihydrolipoyllysine-residue succinyltransferase] S-succinyldihydrolipoyllysine + CO2 (R01700, EC 1.2.4.2). Catalysed by 2-oxoglutarate dehydrogenase E1 component: sucA.
(5) [Dihydrolipoyllysine-residue succinyltransferase] S-succinyldihydrolipoyllysine => Succinyl-CoA + Enzyme N6-(dihydrolipoyl)lysine. Succinyl-CoA + Enzyme N6-(dihydrolipoyl)lysine <=> CoA + [Dihydrolipoyllysine-residue succinyltransferase] S-succinyldihydrolipoyllysine (R02570, EC 2.3.1.61). Catalysed by 2-oxoglutarate dehydrogenase E2 component (dihydrolipoamide succinyltransferase): sucB (SeHA_C0860).
(6) Enzyme N6-(dihydrolipoyl)lysine <=> Enzyme N6-(lipoyl)lysine. Enzyme N6-(dihydrolipoyl)lysine + NAD+ <=> Enzyme N6-(lipoyl)lysine + NADH + H+ (R07618, EC 1.8.1.4). Catalysed by dihydrolipoyl dehydrogenase: lpdA (SeHA_C0168).
(7) Succinyl-CoA <=> Succinate. ATP + Succinate + CoA <=> ADP + Orthophosphate + Succinyl-CoA (R00405, EC 6.2.1.5). Catalysed by succinyl-CoA synthetase alpha subunit: SeHA_C0862; succinyl-CoA synthetase beta subunit: sucC (SeHA_C0861).

This pathway is Metabolic pathways - Salmonella enterica subsp. enterica serovar Heidelberg SL476.
KEGG pathway seh01100
Class: Pathway map
